Variovorax_paradoxus_EPS_SEED_model (yw595/SEED): Glycine, serine and threonine metabolism
Organism: Variovorax paradoxus EPS
22 reactions and 41 genes.
The model file names no subsystems; reactions are grouped by the subsystem or pathway that their identifiers have in BiGG, VMH, KEGG or MetaCyc, so a group may be only a fragment of its pathway.

1. Sarcosine:oxygen oxidoreductase (demethylating), EC 1.5.3.1
   H2O + O2 + Sarcosine → H2O2 + Glycine + Formaldehyde  (cytosol)
   Genes: (peg.320) or (peg.2689)

2. L-Threonine acetaldehyde-lyase, EC 4.1.2.5
   L-Threonine ⇌ Glycine + Acetaldehyde  (cytosol)
   Genes: peg.654

3. 5,10-Methylenetetrahydrofolate:glycine hydroxymethyltransferase, EC 2.1.2.1
   H2O + Glycine + 5-10-Methylenetetrahydrofolate ⇌ L-Serine + Tetrahydrofolate  (cytosol)
   Genes: peg.3566

4. L-Serine hydro-lyase (adding indoleglycerol-phosphate), EC 4.2.1.20
   L-Serine + Indoleglycerol phosphate ⇌ H2O + L-Tryptophan + Glyceraldehyde3-phosphate  (cytosol)
   Genes: peg.1602 and peg.1603

5. S-aminomethyldihydrolipoylprotein:(6S)-tetrahydrofolate, EC 2.1.2.10
   Tetrahydrofolate + S-Aminomethyldihydrolipoylprotein → NH3 + 5-10-Methylenetetrahydrofolate + Dihydrolipolprotein  (cytosol)
   Genes: peg.2377 and peg.2378

6. dihydrolipoylprotein:NAD+ oxidoreductase, EC 1.8.1.4
   NAD + Dihydrolipolprotein ⇌ NADH + H+ + Lipoylprotein  (cytosol)
   Genes: peg.2376 and peg.2377

7. glycine:lipoylprotein oxidoreductase (decarboxylating and, EC 1.4.4.2
   Glycine + H+ + Lipoylprotein → CO2 + S-Aminomethyldihydrolipoylprotein  (cytosol)
   Genes: peg.2376

8. Aminoacetic acid:oxygen oxidoreductase (deaminating), EC 1.4.3.3
   H2O + O2 + Glycine → NH3 + H2O2 + Glyoxalate  (cytosol)
   Genes: peg.2660

9. L-Homoserine:NADP+ oxidoreductase, EC 1.1.1.3
   NADP + L-Homoserine ⇌ NADPH + H+ + L-Aspartate4-semialdehyde  (cytosol)
   Genes: (peg.2136) or (peg.3027) or (peg.4032)

10. L-Homoserine:NAD+ oxidoreductase, EC 1.1.1.3
   NAD + L-Homoserine ⇌ NADH + H+ + L-Aspartate4-semialdehyde  (cytosol)
   Genes: (peg.2136) or (peg.3027) or (peg.4032)

11. D-Glycerate:NADP+ 2-oxidoreductase, EC 1.1.1.26
   NAD + Glycerate ⇌ NADH + H+ + Hydroxypyruvate  (cytosol)
   Genes: peg.1996

12. D-Glycerate:NADP+ 2-oxidoreductase, EC 1.1.1.79
   NADP + Glycerate ⇌ NADPH + H+ + Hydroxypyruvate  (cytosol)
   Genes: peg.1996

13. 3-Phosphoserine:2-oxoglutarate aminotransferase, EC 2.6.1.52
   2-Oxoglutarate + phosphoserine ⇌ L-Glutamate + 3-Phosphonooxypyruvate  (cytosol)
   Genes: peg.1824

14. 3-Phospho-D-glycerate:NAD+ 2-oxidoreductase, EC 1.1.1.95
   NAD + 3-Phosphoglycerate ⇌ NADH + H+ + 3-Phosphonooxypyruvate  (cytosol)
   Genes: (peg.875) or (peg.2324) or (peg.3337) or (peg.625) or (peg.5417) or (peg.4857) or (peg.3169) or (peg.3950)

15. ATP:L-homoserine O-phosphotransferase, EC 2.7.1.39
   ATP + L-Homoserine ⇌ ADP + O-Phospho-L-homoserine  (cytosol)
   Genes: peg.1724

16. O-Phospho-L-homoserine phospho-lyase (adding water), EC 4.2.99.2
   H2O + O-Phospho-L-homoserine → Phosphate + H+ + L-Threonine  (cytosol)
   Genes: (peg.2137) or (peg.4904 and peg.4907)

17. L-threonine ammonia-lyase, EC 4.3.1.19
   L-Threonine → NH3 + 2-Oxobutyrate  (cytosol)
   Genes: (peg.4797) or (peg.781) or (peg.172) or (peg.1202) or (peg.4029)

18. ATP:L-aspartate 4-phosphotransferase, EC 2.7.2.4
   ATP + L-Aspartate + H+ ⇌ ADP + 4-Phospho-L-aspartate  (cytosol)
   Genes: peg.3551

19. L-Aspartate-4-semialdehyde:NADP+ oxidoreductase (phosphorylating), EC 1.2.1.11
   NADPH + 4-Phospho-L-aspartate → NADP + Phosphate + L-Aspartate4-semialdehyde  (cytosol)
   Genes: peg.1607

20. ATP:(R)-glycerate 3-phosphotransferase, EC 2.7.1.31
   ATP + Glycerate ⇌ ADP + 3-Phosphoglycerate  (cytosol)
   Genes: peg.4589

21. L-O-Phosphoserine phosphohydrolase, EC 3.1.3.3
   H2O + phosphoserine → Phosphate + L-Serine + H+  (cytosol)
   Genes: (peg.3392) or (peg.2398)

22. choline dehydrogenase, EC 1.1.1.1
   NAD + Choline ⇌ NADH + H+ + Betaine aldehyde  (cytosol)
   Genes: (peg.2245) or (peg.3856) or (peg.4472) or (peg.318)

Genes: peg.654, peg.320, peg.2689, peg.2136, peg.3027, peg.4032, peg.1996, peg.875, peg.2324, peg.3337, peg.625, peg.5417, peg.4857, peg.3169, peg.3950, peg.1824, peg.1724, peg.4797, peg.781, peg.172, peg.1202, peg.4029, peg.3566, peg.2376, peg.2137, peg.4904, peg.4907, peg.3551, peg.1602, peg.1603, peg.2377, peg.2378, peg.4589, peg.1607, peg.3392, peg.2398, peg.2245, peg.3856, peg.4472, peg.318, peg.2660